Arachidonic acid metabolism in Escherichia coli O55:H7 str. RM12579
Subsystem of Path2Models BMID000000142250, a genome-scale metabolic model of Escherichia coli O55:H7 str. RM12579. It holds 4 reactions and 3 genes.
The model assigns no subsystems; reactions are grouped by the KEGG pathway of their KEGG reaction, so a group may be only a fragment of its pathway. Arrows are two-way because the pipeline did not curate directions.

reaction | equation | compartment | EC | gene rule | PMID
Glutathione: 15-HPETE oxidoreductase | 15(S)-HPETE(1-) + 2 glutathione ⇌ glutathione disulfide(2-) + H2O + 15(S)-HETE(1-) | intracellular | 1.11.1.9 | ECO55CA74_10350 | -
Glutathione: 5-HPETE oxidoreductase | 2 glutathione + 5(S)-HPTE ⇌ glutathione disulfide(2-) + H2O + 5-hydroxy-6E,8Z,11Z,14Z-icosatetraenoate | intracellular | 1.11.1.9 | ECO55CA74_10350 | -
Phosphatidylcholine 2-acylhydrolase | arachidonate + 1-acylglycerophosphocholine ⇌ a 1,2-diacyl-sn-glycero-3-phosphocholine + H2O | intracellular | 3.1.1.4 | ECO55CA74_22150 | -
(5-Glutamyl)-peptide:amino-acid 5-glutamyltransferase | H(+) + an L-amino acid + leukotriene C4 ⇌ 5-L-glutamyl amino acid + leukotriene D4 | intracellular | 2.3.2.2 | ECO55CA74_19815 | -

Genes: ECO55CA74_10350, ECO55CA74_22150, ECO55CA74_19815